Glyoxylate and dicarboxylate metabolism in Cutibacterium acnes KPA171202
Subsystem of 267747.3 (emmamglass/PATHGENN), a genome-scale metabolic model of Cutibacterium acnes KPA171202. It holds 11 reactions and 23 genes.
The model file names no subsystems; reactions are grouped by the subsystem or pathway that their identifiers have in BiGG, VMH, KEGG or MetaCyc, so a group may be only a fragment of its pathway.
Identifiers like afw:Anae109_2677 are KEGG genes, often of other species, which seem to stand in for this genome's matching genes.

reaction | equation | compartment | EC | gene rule | PMID
(3R)-3-Hydroxybutanoyl-CoA hydro-lyase | (R)-3-Hydroxybutanoyl-CoA ⇌ H2O + Crotonyl-CoA | cytosol | 4.2.1.55 | afw:Anae109_2677 | -
Formyltetrahydrofolate Hydrolase | H2O + 10-Formyltetrahydrofolate ⇌ Formate + H+ + Tetrahydrofolate | cytosol | 3.5.1.10 | pac:PPA1739 | -
Nad+ Oxidoreductase | Formate + NAD → NADH + CO2 | cytosol | 1.17.1.9, 1.2.1.2 | ttr:Tter_1538 or dsf:UWK_01281 or pfla:Pflav_032410 | -
Aminomethyltransferase | NAD + Glycine + Tetrahydrofolate ⇌ NADH + CO2 + NH3 + 5-10-Methylenetetrahydrofolate | cytosol | 1.4.4.2, 1.8.1.4, 2.1.2.10 | dru:Desru_3401 or pcn:TIB1ST10_03850 or pac:PPA1227 or naj:B1756_10535 or pac:PPA0743 or pav:TIA2EST22_05380 or mac:MA_1652 or pcn:TIB1ST10_03840 | -
Phosphoglycolate Phosphatase, Glyoxysomal | 2-Phosphoglycolate + H2O → Phosphate + Glycolate | cytosol | 3.1.3.18 | cgy:CGLY_10085 | -
Glycolate dehydrogenase (NAD) | Glycolate + NAD ⇌ Glyoxalate + NADH + H+ | cytosol | 1.1.1.26, 1.1.1.29, 1.1.99.14 | pax:TIA2EST36_11010 | -
2-Keto-4-Hydroxyglutaric Aldolase | 4-Hydroxy-2-oxoglutarate ⇌ Pyruvate + Glyoxalate | cytosol | 4.1.3.16, 4.1.3.42 | pac:PPA2133 or pac:PPA0371 | -
(S)-2-Hydroxy-Acid Oxidase | O2 + Glycolate → H2O2 + Glyoxalate | cytosol | 1.1.3.15 | pak:HMPREF0675_3844 or ftz:CH68_854 or dsa:Desal_2571 | -
CAT | 2 H2O2 → 2 H2O + O2 | cytosol | 1.11.1.21, 1.11.1.6 | pac:PPA0097 | -
(2S)-ethylmalonyl-CoA epimerase | Ethylmalonyl-CoA ⇌ (2R)-ethylmalonyl-CoA | cytosol | 5.1.99.1 | pac:PPA1104 | -
Hydroxypyruvate Aldose-Ketose-Isomerase | Hydroxypyruvate ⇌ Tartronate semialdehyde | cytosol | 5.3.1.22 | nga:Ngar_c07090 | -

Genes: ttr:Tter_1538, dsf:UWK_01281, pfla:Pflav_032410, pax:TIA2EST36_11010, afw:Anae109_2677, pak:HMPREF0675_3844, ftz:CH68_854, dsa:Desal_2571, dru:Desru_3401, pcn:TIB1ST10_03850, pac:PPA1227, naj:B1756_10535, pac:PPA0743, pav:TIA2EST22_05380, mac:MA_1652, pcn:TIB1ST10_03840, pac:PPA1739, cgy:CGLY_10085, pac:PPA0097, pac:PPA2133, pac:PPA0371, pac:PPA1104, nga:Ngar_c07090